Organism: Mus musculus
Category: Metabolite Pathway / Metabolic

Summary:
A triglyceride (TG, triacylglycerol, TAG, or triacylglyceride) is an ester derived from glycerol and three fatty acids. Triglycerides are the main constituents of body fat in humans and other animals, as well as vegetable fat. They are also present in the blood to enable the bidirectional transference of adipose fat and blood glucose from the liver, and are a major component of human skin oils. (Wikipedia) De novo biosynthesis of triglycerides is also known as the phosphatidic acid pathway, and it is mainly associated with the liver and adipose tissue. All membrane-localized enzymes are coloured dark green in the image. First, dihydroxyacetone phosphate (or glycerone phosphate) from glycolysis is used by the cytosolic enzyme glycerol-3-phosphate dehydrogenase [NAD(+)] to synthesize sn-glycerol 3-phosphate. Second, the mitochondrial outer membrane enzyme glycerol-3-phosphate acyltransferase esterifies an acyl-group to the sn-1 position of sn-glycerol 3-phosphate to form 1-acyl-sn-glycerol 3-phosphate (lysophosphatidic acid or LPA). The next three steps are localized to the endoplasmic reticulum membrane. The enzyme 1-acyl-sn-glycerol-3-phosphate acyltransferase converts LPA into phosphatidic acid (1,2-diacyl-sn-glycerol 3-phosphate) by esterifying an acyl-group to the sn-2 position of the glycerol backbone. Next, magnesium-dependent phosphatidate phosphatase catalyzes the conversion of phosphatidic acid into diacylglycerol. Last, the enzyme diacylglycerol O-acyltransferase synthesizes triacylglycerol from diacylglycerol and a fatty acyl-CoA.

Proteins:
Glycerol-3-phosphate dehydrogenase [NAD(+)], cytoplasmic (Gpd1, P13707)

Metabolites:
Anteisoheneicosanoyl-CoA; Coenzyme A; DG(i-24:0/a-21:0/0:0); Dihydroxyacetone phosphate; Glycerol 3-phosphate; Hydrogen Ion; Isoheptadecanoyl-CoA; Isotetracosanoyl-CoA; LysoPA(i-24:0/0:0); NAD; NADH; PA(i-24:0/a-21:0); Phosphate; TG(i-24:0/a-21:0/i-17:0); Water

Reactions among these elements:
1. Dihydroxyacetone phosphate + NADH => Glycerol 3-phosphate + NAD; catalysed by Glycerol-3-phosphate dehydrogenase [NAD(+)], cytoplasmic (Gpd1)
2. Isotetracosanoyl-CoA + Glycerol 3-phosphate => Coenzyme A + LysoPA(i-24:0/0:0); catalysed by Glycerol-3-phosphate acyltransferase (Gpam)
3. LysoPA(i-24:0/0:0) + Anteisoheneicosanoyl-CoA => Coenzyme A + PA(i-24:0/a-21:0); catalysed by 1-Acyl-sn-glycerol-3-phosphate acyltransferase
4. PA(i-24:0/a-21:0) + Water => DG(i-24:0/a-21:0/0:0) + Phosphate; catalysed by Phosphatidate phosphatase
5. DG(i-24:0/a-21:0/0:0) + Isoheptadecanoyl-CoA => TG(i-24:0/a-21:0/i-17:0) + Coenzyme A; catalysed by Diacylglycerol O-acyltransferase

References:
PMID 3027100, PMID 3755721, PMID 3015943, PMID 1721057, PMID 16682971, PMID 16141072, PMID 9299423, PMID 14656967, PMID 15367102, PMID 11792863, PMID 11138012, PMID 9789033

Pathway: De Novo Triacylglycerol Biosynthesis TG(i-24:0/a-21:0/i-17:0) (SMP0149790)